fluoroacetate and fluorothreonine biosynthesis in an organism or community that the file does not name
Subsystem of filtered-Reactions.tbl (DriesClose/Validation-PaRMMoSaHN), a genome-scale metabolic model of an organism or community that the file does not name. It holds 12 reactions and 4 genes.

1. Adenosine:phosphate alpha-D-ribosyltransferase (rxn01138_c0), EC 2.4.2.1
   Phosphate + Adenosine <-> Adenine + Ribose 1-phosphate  (cytosol)
   Genes: HFBJIN_16220 or HFBJIN_21045
   KEGG R01561; MetaNetX MNXR103343

2. Deoxyadenosine:orthophosphate ribosyltransferase (rxn01859_c0), EC 2.4.2.1
   Phosphate + Deoxyadenosine <-> Adenine + deoxyribose-1-phosphate  (cytosol)
   Genes: HFBJIN_16220 or HFBJIN_21045
   KEGG R02557; MetaNetX MNXR103344

3. Deoxyguanosine:orthophosphate ribosyltransferase (rxn01446_c0), EC 2.4.2.1
   Phosphate + Deoxyguanosine <-> Guanine + deoxyribose-1-phosphate  (cytosol)
   Genes: HFBJIN_16220 or HFBJIN_21045
   KEGG R01969; MetaNetX MNXR103346

4. guanosine:phosphate alpha-D-ribosyltransferase (rxn01548_c0), EC 2.4.2.1
   Phosphate + Guanosine <-> Ribose 1-phosphate + Guanine  (cytosol)
   Genes: HFBJIN_16220 or HFBJIN_21045
   KEGG R02147; MetaNetX MNXR103345

5. inosine:phosphate alpha-D-ribosyltransferase (rxn01358_c0), EC 2.4.2.1
   Phosphate + Inosine <-> Ribose 1-phosphate + HYXN  (cytosol)
   Genes: HFBJIN_16220 or HFBJIN_21045
   KEGG R01863; MetaNetX MNXR103347

6. Deoxyinosine:orthophosphate ribosyltransferase (rxn01985_c0), EC 2.4.2.1
   Phosphate + Deoxyinosine <-> HYXN + deoxyribose-1-phosphate  (cytosol)
   Genes: HFBJIN_16220 or HFBJIN_21045
   KEGG R02748; MetaNetX MNXR103348

7. deoxyuridine:orthophosphate 2-deoxy-D-ribosyltransferase (rxn01799_c0), EC 2.4.2.1
   Phosphate + Deoxyuridine <-> Uracil + deoxyribose-1-phosphate  (cytosol)
   Genes: HFBJIN_16220 or HFBJIN_21045
   KEGG R02484; MetaNetX MNXR97818

8. purine-nucleoside:phosphate ribosyltransferase (rxn01684_c0), EC 2.4.2.1
   Phosphate + Nebularine <-> Ribose 1-phosphate + Purine  (cytosol)
   Genes: HFBJIN_16220 or HFBJIN_21045
   KEGG R08368; MetaNetX MNXR103350

9. N-Ribosylnicotinamide:orthophosphate ribosyltransferase (rxn01646_c0), EC 2.4.2.1
   Phosphate + N-Ribosylnicotinamide -> H+ + Ribose 1-phosphate + Nicotinamide  (cytosol)
   Genes: HFBJIN_16220 or HFBJIN_21045
   KEGG R02294; MetaNetX MNXR103048

10. Nicotinate D-ribonucleoside:orthophosphate ribosyltransferase (rxn01647_c0), EC 2.4.2.1
   Phosphate + Nicotinate D-ribonucleoside -> H+ + Ribose 1-phosphate + Niacin  (cytosol)
   Genes: HFBJIN_16220 or HFBJIN_21045
   KEGG R02295; MetaNetX MNXR102011

11. Xanthosine:orthophosphate ribosyltransferase (rxn01649_c0), EC 2.4.2.1
   Phosphate + Xanthosine -> Ribose 1-phosphate + XAN  (cytosol)
   Genes: HFBJIN_16220 or HFBJIN_21045
   KEGG R02297; MetaNetX MNXR103349

12. fluoroacetaldehyde:NAD+ oxidoreductase (rxn04951_c0), EC 1.2.1.69
   H2O + NAD + Fluoroacetaldehyde <-> 2 H+ + NADH + HFA  (cytosol)
   Genes: HFBJIN_04055 or HFBJIN_25270
   KEGG R07156; MetaNetX MNXR110855

Genes: HFBJIN_16220, HFBJIN_21045, HFBJIN_04055, HFBJIN_25270